One subsystem of AGORA2 Clostridium symbiosum WAL 14673, a genome-scale metabolic model of Clostridium symbiosum WAL 14673, version 2.01: 3 reactions and 4 genes.

reaction | equation | compartment | EC | gene rule | PMID
5-deoxy-glucuronate isomerase (EC 5.3.1.-) | 5-Deoxy glucuronic acid <=> 2-deoxy-5-keto-D-gluconic acid | cytosol | 5.3.1.30 | 742741.3.peg.3667 | -
2-Deoxy-5-Keto-D-gluconate kinase | ATP + 2-deoxy-5-keto-D-gluconic acid => ADP + 6-phosphonato-5-dehydro-2-deoxy-D-gluconate(3-) + proton | cytosol | 2.7.1.92 | (742741.3.peg.3039 and 742741.3.peg.3667) or (742741.3.peg.3667 and 742741.3.peg.4550) | -
inositol 2 dehydrogenase | myo-inositol + Nicotinamide adenine dinucleotide => 2-Inosose + proton + Nicotinamide adenine dinucleotide - reduced | cytosol | 1.1.1.18 | 742741.3.peg.951 | -

Genes: 742741.3.peg.3667, 742741.3.peg.3039, 742741.3.peg.4550, 742741.3.peg.951

Subsystem: Inositol phosphate metabolism